Bile acid metabolism in Escherichia coli MS 187 1
Subsystem of AGORA2 Escherichia coli MS 187 1, a genome-scale metabolic model of Escherichia coli MS 187 1, version 2.01. It holds 6 reactions and 2 genes.

- Cholate + NAD+ <=> 3alpha,12alpha-Dihydroxy-7-oxo-5beta-cholanate + H+ + NADH in the cytosol. 7-alpha-hydroxysteroid dehydrogenase, no gene assigned.
- Cholate [periplasm] + NAD+ [cytosol] <=> 3alpha,12alpha-Dihydroxy-7-oxo-5beta-cholanate [periplasm] + H+ [cytosol] + NADH [cytosol]. 7-alpha hydroxysteroid dehydrogenase, NAD+ dependent, cholate specific, periplasmatic, no gene assigned.
- chenodeoxycholate [periplasm] + NAD+ [cytosol] <=> 7-Dehydrochenodeoxycholate [periplasm] + H+ [cytosol] + NADH [cytosol]. 7-alpha hydroxysteroid dehydrogenase, NAD+ dependent, chenodeoxycholate specific, periplasmatic, no gene assigned.
- Glycodeoxycholic Acid + H2O => deoxycholic acid + Glycine + H+ in the periplasm. Glycodeoxycholate hydrolysis by bile salt hydrolase (EC 3.5.1.24), periplasmatic, no gene assigned.
- 3alpha,7alpha,12alpha,24-Tetrahydroxy-5beta-cholestanoyl-CoA + NAD+ <=> 3alpha,7alpha,12alpha-trihydroxy-24-oxo-5beta-cholestan-26-oyl-CoA(4-) + H+ + NADH in the cytosol. rxn03289, encoded by HMPREF9550_RS10115 or HMPREF9550_RS16210.
- H2O + Taurodeoxycholic acid => deoxycholic acid + Taurine in the periplasm. Taurodeoxycholate hydrolysis by bile salt hydrolase (EC 3.5.1.24), periplasmatic, no gene assigned.